Cardiolipin Biosynthesis CL(i-12:0/i-14:0/21:0/22:0) (SMP0390078)

Organism: Homo sapiens
Category: Metabolite Pathway / Metabolic

Summary:
Cardiolipin (CL) is an important component of the inner mitochondrial membrane where it constitutes about 20% of the total lipid composition. It is essential for the optimal function of numerous enzymes that are involved in mitochondrial energy metabolism (Wikipedia). Cardiolipin biosynthesis occurs mainly in the mitochondria, but there also exists an alternative synthesis route for CDP-diacylglycerol that takes place in the endoplasmic reticulum. This second route may supplement this pathway. All membrane-localized enzymes are coloured dark green in the image. First, dihydroxyacetone phosphate (or glycerone phosphate) from glycolysis is used by the cytosolic enzyme glycerol-3-phosphate dehydrogenase [NAD(+)] to synthesize sn-glycerol 3-phosphate. Second, the mitochondrial outer membrane enzyme glycerol-3-phosphate acyltransferase esterifies an acyl-group to the sn-1 position of sn-glycerol 3-phosphate to form 1-acyl-sn-glycerol 3-phosphate (lysophosphatidic acid or LPA). Third, the enzyme 1-acyl-sn-glycerol-3-phosphate acyltransferase converts LPA into phosphatidic acid (PA or 1,2-diacyl-sn-glycerol 3-phosphate) by esterifying an acyl-group to the sn-2 position of the glycerol backbone. PA is then transferred to the inner mitochondrial membrane to continue cardiolipin synthesis. Fourth, magnesium-dependent phosphatidate cytidylyltransferase catalyzes the conversion of PA into CDP-diacylglycerol. Fifth, CDP-diacylglycerol--glycerol-3-phosphate 3-phosphatidyltransferase synthesizes phosphatidylglycerophosphate (PGP). Sixth, phosphatidylglycerophosphatase and protein-tyrosine phosphatase dephosphorylates PGP to form phosphatidylglycerol (PG). Last, cardiolipin synthase catalyzes the synthesis of cardiolipin by transferring a phosphatidyl group from a second CDP-diacylglycerol to PG. It requires a divalent metal cation cofactor.

References:
PMID 16678169, PMID 21173190, PMID 22409430, PMID 16460752, PMID 24549054, PMID 7772607, PMID 14702039, PMID 17974005